De Novo Triacylglycerol Biosynthesis TG(22:0/18:1(11Z)/18:1(11Z)) (PW154911)

Organism: Bos taurus
Category: Metabolic
Propagated by homology from PW020555

Description:
A triglyceride (TG, triacylglycerol, TAG, or triacylglyceride) is an ester derived from glycerol and three fatty acids. Triglycerides are the main constituents of body fat in humans and other animals, as well as vegetable fat. They are also present in the blood to enable the bidirectional transference of adipose fat and blood glucose from the liver, and are a major component of human skin oils. (Wikipedia) De novo biosynthesis of triglycerides is also known as the phosphatidic acid pathway, and it is mainly associated with the liver and adipose tissue. All membrane-localized enzymes are coloured dark green in the image. First, dihydroxyacetone phosphate (or glycerone phosphate) from glycolysis is used by the cytosolic enzyme glycerol-3-phosphate dehydrogenase [NAD(+)] to synthesize sn-glycerol 3-phosphate. Second, the mitochondrial outer membrane enzyme glycerol-3-phosphate acyltransferase esterifies an acyl-group to the sn-1 position of sn-glycerol 3-phosphate to form 1-acyl-sn-glycerol 3-phosphate (lysophosphatidic acid or LPA). The next three steps are localized to the endoplasmic reticulum membrane. The enzyme 1-acyl-sn-glycerol-3-phosphate acyltransferase converts LPA into phosphatidic acid (1,2-diacyl-sn-glycerol 3-phosphate) by esterifying an acyl-group to the sn-2 position of the glycerol backbone. Next, magnesium-dependent phosphatidate phosphatase catalyzes the conversion of phosphatidic acid into diacylglycerol. Last, the enzyme diacylglycerol O-acyltransferase synthesizes triacylglycerol from diacylglycerol and a fatty acyl-CoA.

Reactions among these elements:
1. Dihydroxyacetone phosphate + NADH => Glycerol 3-phosphate + NAD; catalyst: Glycerol-3-phosphate dehydrogenase [NAD(+)], cytoplasmic (GPD1)
2. Docosanoyl-CoA + Glycerol 3-phosphate => Coenzyme A + LysoPA(22:0/0:0); catalyst: Glycerol-3-phosphate acyltransferase (GNPAT)
3. LysoPA(22:0/0:0) + cis-Vaccenoyl-CoA => Coenzyme A + PA(22:0/18:1(11Z)); catalyst: 1-Acyl-sn-glycerol-3-phosphate acyltransferase
4. PA(22:0/18:1(11Z)) + Water => DG(22:0/18:1(11Z)/0:0) + Phosphate; catalyst: Phosphatidate phosphatase
5. DG(22:0/18:1(11Z)/0:0) + cis-Vaccenoyl-CoA => TG(22:0/18:1(11Z)/18:1(11Z)) + Coenzyme A; catalyst: Diacylglycerol O-acyltransferase

Proteins:
Glycerol-3-phosphate dehydrogenase [NAD(+)], cytoplasmic (GPD1, Q5EA88)

Metabolites:
cis-Vaccenoyl-CoA; Coenzyme A; DG(22:0/18:1(11Z)/0:0); Dihydroxyacetone phosphate; Docosanoyl-CoA; Glycerol 3-phosphate; Hydrogen Ion; LysoPA(22:0/0:0); NAD; NADH; PA(22:0/18:1(11Z)); Phosphate; TG(22:0/18:1(11Z)/18:1(11Z)); Water